One subsystem of MAG1 (Sahak212/metabolic_models), a genome-scale metabolic model of an organism or community that the file does not name: 3 reactions and 1 gene.

reaction | equation | compartment | EC | gene rule | PMID
L-Glutamate:ammonia ligase (ADP-forming) | NH3 + ATP + L-Glutamate -> H+ + ADP + Phosphate + L-Glutamine | cytosol | 6.3.1.2 | gnl_Prokka_MAG1_2_1529556_1528249 | -
glutamine synthetase, putative | NH3 + ATP + Undecaprenyl-diphospho-N-acetylmuramoyl-(N-acetylglucosamine)-L-alanyl-D-glutamyl-L-lysyl-D-alanyl-D-alanine -> H+ + ADP + Phosphate + Undecaprenyl-diphospho-N-acetylmuramoyl-(N-acetylglucosamine)-L-alanyl-D-glutaminyl-L-lysyl-D-alanyl-D-alanine | cytosol | 6.3.1.2 | gnl_Prokka_MAG1_2_1529556_1528249 | -
glutamine synthetase, putative | NH3 + ATP + Undecaprenyl-diphospho-N-acetylmuramoyl--N-acetylglucosamine-L-ala-D-glu-meso-2-6-diaminopimeloyl-D-ala-D-ala -> H+ + ADP + Phosphate + Undecaprenyl-diphospho-N-acetylmuramoyl-(N-acetylglucosamine)-L-alanyl-D-glutaminyl-meso-2,6-diaminopimeloyl-D-alanyl-D-alanine | cytosol | 6.3.1.2 | gnl_Prokka_MAG1_2_1529556_1528249 | -

Subsystem: L-aspartate degradation III (anaerobic)